# Inositol phosphate metabolism - Acidovorax sp. DW039
KEGG pathway aciq00562
Organism: Acidovorax sp. DW039 (Prokaryotes > Bacteria > Betaproteobacteria > Acidovorax)
Derived from the reference map by orthology, which does not show that the pathway is active here.
Class: Metabolism > Carbohydrate metabolism

## Reactions
* 1D-myo-Inositol 3-phosphate => myo-Inositol. 1D-myo-Inositol 3-phosphate + H2O <=> myo-Inositol + Orthophosphate (R01187, EC 3.1.3.25). Catalysed by myo-inositol-1(or 4)-monophosphatase: ACDW_17600.
* Inositol 1-phosphate => myo-Inositol. Inositol 1-phosphate + H2O <=> myo-Inositol + Orthophosphate (R01185, EC 3.1.3.25). Catalysed by myo-inositol-1(or 4)-monophosphatase: ACDW_17600.
* 3-Oxopropanoate => Acetyl-CoA. 3-Oxopropanoate + CoA + NAD+ <=> Acetyl-CoA + CO2 + NADH + H+ (R00705, EC 1.2.1.18, 1.2.1.27). Catalysed by malonate-semialdehyde dehydrogenase (acetylating) / methylmalonate-semialdehyde dehydrogenase: ACDW_22370, ACDW_42770.
* 3-Oxopropanoate => Acetyl-CoA. 3-Oxopropanoate + CoA + NADP+ <=> Acetyl-CoA + CO2 + NADPH + H+ (R00706, EC 1.2.1.18). Catalysed by malonate-semialdehyde dehydrogenase (acetylating) / methylmalonate-semialdehyde dehydrogenase: ACDW_22370, ACDW_42770.
* Glycerone phosphate => D-Glyceraldehyde 3-phosphate. D-Glyceraldehyde 3-phosphate <=> Glycerone phosphate (R01015, EC 5.3.1.1). Catalysed by triosephosphate isomerase (TIM): ACDW_32610.
* myo-Inositol 4-phosphate => myo-Inositol. myo-Inositol 4-phosphate + H2O <=> myo-Inositol + Orthophosphate (R01186, EC 3.1.3.25). Catalysed by myo-inositol-1(or 4)-monophosphatase: ACDW_17600.
